Nitrotoluene degradation - Burkholderia thailandensis E264
KEGG pathway bte00633
Organism: Burkholderia thailandensis E264 (Prokaryotes > Bacteria > Betaproteobacteria > Burkholderia)
Derived from the reference map by orthology, which does not show that the pathway is active here.
Class: Metabolism > Xenobiotics biodegradation and metabolism

[Reactions]
* Trinitrotoluene => 4-Hydroxylamino-2,6-dinitrotoluene. Trinitrotoluene + 2 NADPH + 2 H+ <=> 4-Hydroxylamino-2,6-dinitrotoluene + 2 NADP+ + H2O (R08014, EC 1.-.-.-). Catalysed by N-ethylmaleimide reductase: BTH_II2152.
* Trinitrotoluene => 4-Hydroxylamino-2,6-dinitrotoluene. Trinitrotoluene + 2 NADH + 2 H+ <=> 4-Hydroxylamino-2,6-dinitrotoluene + 2 NAD+ + H2O (R08017, EC 1.-.-.-). Catalysed by N-ethylmaleimide reductase: BTH_II2152.
* Trinitrotoluene => 2-Hydroxylamino-4,6-dinitrotoluene. Trinitrotoluene + 2 NADH + 2 H+ <=> 2-Hydroxylamino-4,6-dinitrotoluene + 2 NAD+ + H2O (R08042, EC 1.-.-.-). Catalysed by N-ethylmaleimide reductase: BTH_II2152.
